One subsystem of iANig1029 (ZenglerLab/AspergillusGEM), a genome-scale metabolic model of an organism or community that the file does not name: 7 reactions and 5 genes.

1. ATP citrate synthase
   ATP + Citrate + Coenzyme A → Acetyl-CoA + ADP + Oxaloacetate + Phosphate  (_c)
   Genes: ANiger1015_482

2. Formyltetrahydrofolate deformylase
   10-Formyltetrahydrofolate + H2O → Formate + H+ + 5,6,7,8-Tetrahydrofolate  (_c)
   Genes: ANiger1015_2506

3. Glycerate dehydrogenase
   H+ + Nicotinamide adenine dinucleotide - reduced + Hydroxypyruvate → Nicotinamide adenine dinucleotide + (R)-Glycerate  (_c)

4. Glycerate kinase, EC 2.7.1.31
   ATP + (R)-Glycerate → 3-Phospho-D-glycerate + ADP + H+  (_c)

5. Methenyltetrahydrofolate cyclohydrolase, EC 1.5.1.15, 3.5.4.9
   H+ + 10-Formyltetrahydrofolate → H2O + 5,10-Methenyltetrahydrofolate  (_x)
   Genes: ANiger1015_6388

6. Phosphoglycolate phosphatase, glyoxysomal, EC 3.1.3.18
   H2O + 2-Phosphoglycolate → Phosphate + Glycolate  (_x)
   Genes: ANiger1015_11809

7. (S)-2-hydroxy-acid oxidase
   O2 + Glycolate → Glyoxylate + Hydrogen peroxide  (_x)
   Genes: ANiger1015_4633

Subsystem: Glyoxylate Metabolism